Organism: Weissella confusa LBAE C39-2
Category: Metabolite Pathway / Metabolic
Propagated by homology from SMP0000797

## Description
Taurine enters into the cytoplasm through a taurine ATP-binding cassette (ABC) transporters. Once inside, the enzyme taurine dioxygenase encourages the interaction between taurine, oxoglutaric acid and oxygen resulting in the release of succinic acid, sulfite, aminoacetaldehyde, and carbon dioxide.

Pathway: Taurine Metabolism (SMP0385432)